Terpenoid backbone biosynthesis in an organism or community that the file does not name
Subsystem of ModelinRefCondition_3pg (SystemsBioinformatics/cbmpy), a genome-scale metabolic model of an organism or community that the file does not name. It holds 3 reactions.
The model file names no subsystems; reactions are grouped by the subsystem or pathway that their identifiers have in BiGG, VMH, KEGG or MetaCyc, so a group may be only a fragment of its pathway.

1. 2C-methyl-D-erythritol 2,4 cyclodiphosphate dehydratase (MECDPDH_syn)
   Nicotinamide adenine dinucleotide phosphate - reduced + 2-C-methyl-D-erythritol 2,4-cyclodiphosphate => H2O + Nicotinamide adenine dinucleotide phosphate + 1-hydroxy-2-methyl-2-(E)-butenyl 4-diphosphate  (cytosol)

2. 1-hydroxy-2-methyl-2-(E)-butenyl 4-diphosphate reductase (ipdp) (IPDPS_syn), EC 1.17.1.2
   H+ + Nicotinamide adenine dinucleotide phosphate - reduced + 1-hydroxy-2-methyl-2-(E)-butenyl 4-diphosphate => H2O + Nicotinamide adenine dinucleotide phosphate + Isopentenyl diphosphate  (cytosol)

3. 1-hydroxy-2-methyl-2-(E)-butenyl 4-diphosphate reductase (dmpp) (DMPPS_syn), EC 1.17.1.2
   H+ + Nicotinamide adenine dinucleotide phosphate - reduced + 1-hydroxy-2-methyl-2-(E)-butenyl 4-diphosphate => H2O + Nicotinamide adenine dinucleotide phosphate + Dimethylallyl diphosphate  (cytosol)